Phosphotransferase system (PTS) - Cutibacterium acnes HL096PA1
KEGG pathway pach02060
Organism: Cutibacterium acnes HL096PA1 (Prokaryotes > Bacteria > Actinomycetota > Cutibacterium)
Projected from a reference pathway through KEGG orthologs, so not all of it need apply to this organism.
Class: Environmental Information Processing > Membrane transport

[Interactions and regulation (reference wiring, genes placed by orthology)]
  Key: -> activation, -| inhibition, => induced expression, =| repressed expression, --- binding, -+- dissociation, ..> indirect effect, -/- lost interaction, ... state change.
  PAGK_0372 [ptsI] -> PAGK_0146 [ptsH]/PAGK_0373 [ptsH]/PAGK_0691 [ptsH] (phosphorylation)
  PAGK_0146 [ptsH]/PAGK_0373 [ptsH]/PAGK_0691 [ptsH] -> the complex of PAGK_0320 [crr]/PAGK_1449 [crr] + PAGK_0321 [ptsG]; PAGK_1453 [nagE]; PAGK_0320 [crr]/PAGK_1449 [crr]; PAGK_1012 [scrA]; PAGK_1044 [bglF]; the complex of PAGK_1006 [celB] + PAGK_1007 [celA] + PAGK_1005 [celC]; the complex of PAGK_0693 [srlE] + PAGK_0376 [srlB]/PAGK_0692 [srlB] + PAGK_0694 [srlA]; the complex of PAGK_0021 [gatB]/PAGK_0377 [gatB]/PAGK_0386 [gatB] + PAGK_0385 [gatA]; PAGK_0462 [ulaA] (phosphorylation)
  The complex of PAGK_0320 [crr]/PAGK_1449 [crr] + PAGK_0321 [ptsG] is linked to D-Glucose 6-phosphate (relation type not given)
  PAGK_1453 [nagE] is linked to N-Acetyl-D-glucosamine 6-phosphate (relation type not given)
  PAGK_0320 [crr]/PAGK_1449 [crr] is linked to Maltose 6'-phosphate/D-Glucose 6-phosphate (relation type not given)
  PAGK_1044 [bglF] is linked to Arbutin 6-phosphate/Salicin 6-phosphate (relation type not given)
  PAGK_1012 [scrA] is linked to Sucrose 6-phosphate (relation type not given)
  PAGK_0320 [crr]/PAGK_1449 [crr] is linked to Arbutin 6-phosphate/Salicin 6-phosphate/6-Phospho-beta-D-glucosyl-(1,4)-D-glucose (relation type not given)
  PAGK_0320 [crr]/PAGK_1449 [crr] is linked to N-Acetylmuramic acid 6-phosphate (relation type not given)
  PAGK_0320 [crr]/PAGK_1449 [crr] is linked to alpha,alpha'-Trehalose 6-phosphate (relation type not given)
  The complex of PAGK_0021 [gatB]/PAGK_0377 [gatB]/PAGK_0386 [gatB] + PAGK_0385 [gatA] is linked to Galactitol 1-phosphate (relation type not given)
  The complex of PAGK_0693 [srlE] + PAGK_0376 [srlB]/PAGK_0692 [srlB] + PAGK_0694 [srlA] is linked to Sorbitol 6-phosphate (relation type not given)
  PAGK_0462 [ulaA] is linked to L-Ascorbate 6-phosphate (relation type not given)
  The complex of PAGK_1006 [celB] + PAGK_1007 [celA] + PAGK_1005 [celC] is linked to N,N'-Diacetylchitobiose 6'-phosphate/6-Phospho-beta-D-glucosyl-(1,4)-D-glucose (relation type not given)
  PAGK_0146 [ptsH]/PAGK_0373 [ptsH]/PAGK_0691 [ptsH] -> PAGK_0147 [fruA]/PAGK_2136 [fruB] (phosphorylation)
  D-Glucose is linked to the complex of PAGK_0320 [crr]/PAGK_1449 [crr] + PAGK_0321 [ptsG] (relation type not given)
  N-Acetyl-D-glucosamine is linked to PAGK_1453 [nagE] (relation type not given)
  Maltose/D-Glucose is linked to PAGK_0320 [crr]/PAGK_1449 [crr] (relation type not given)
  Sucrose is linked to PAGK_1012 [scrA] (relation type not given)
  Arbutin/Salicin is linked to PAGK_1044 [bglF] (relation type not given)
  Arbutin/Salicin/Cellobiose is linked to PAGK_0320 [crr]/PAGK_1449 [crr] (relation type not given)
  alpha,alpha-Trehalose is linked to PAGK_0320 [crr]/PAGK_1449 [crr] (relation type not given)
  N-Acetylmuramate is linked to PAGK_0320 [crr]/PAGK_1449 [crr] (relation type not given)
  D-Sorbitol is linked to the complex of PAGK_0693 [srlE] + PAGK_0376 [srlB]/PAGK_0692 [srlB] + PAGK_0694 [srlA] (relation type not given)
  Galactitol is linked to the complex of PAGK_0021 [gatB]/PAGK_0377 [gatB]/PAGK_0386 [gatB] + PAGK_0385 [gatA] (relation type not given)
  Ascorbate is linked to PAGK_0462 [ulaA] (relation type not given)
  Cellobiose/Chitobiose is linked to the complex of PAGK_1006 [celB] + PAGK_1007 [celA] + PAGK_1005 [celC] (relation type not given)

[Genes]
  PAGK_0372: putative phosphoenolpyruvate-protein kinase [K08483; EC 2.7.3.9]
  PAGK_0146: hypothetical protein [K02784]
  PAGK_0373: phosphocarrier protein HPr [K02784]
  PAGK_0691: PTS HPr component [K02784]
  PAGK_0320: PTS system, glucose/sucrose specific IIA [K02777; EC 2.7.1.-]
  PAGK_1449: putative PTS system component IIA [K02777; EC 2.7.1.-]
  PAGK_0321: PTS system sugar-specific EII component [K02779; EC 2.7.1.199]
  PAGK_1453: PTS system, glucose-specific IIBC component [K02804; EC 2.7.1.193]
  PAGK_1012: PTS system, sucrose-specific IIBC component [K02810; EC 2.7.1.211]
  PAGK_1044: phosphoenolpyruvate sugar phosphotransferase [K02757; EC 2.7.1.-]
  PAGK_1005: PTS cellobiose-specific component IIA [K02759; EC 2.7.1.196, 2.7.1.205]
  PAGK_1007: PTS system, lichenan-specific IIB component [K02760; EC 2.7.1.196, 2.7.1.205]
  PAGK_1006: PTS system, cellobiose-specific IIC component [K02761]
  PAGK_0376: putative PTS family protein [K02781; EC 2.7.1.198]
  PAGK_0692: PTS system, glucitol/sorbitol-specific IIA [K02781; EC 2.7.1.198]
  PAGK_0693: PTS system, glucitol/sorbitol-specific IIBC [K02782; EC 2.7.1.198]
  PAGK_0694: PTS system enzyme II sorbitol-specific factor [K02783]
  PAGK_0385: putative PTS system protein [K02773; EC 2.7.1.200]
  PAGK_0021: PTS system, galactitol-specific IIB component [K02774; EC 2.7.1.200]
  PAGK_0377: putative phosphotransferase enzyme [K02774; EC 2.7.1.200]
  PAGK_0386: putative phosphotransferase enzyme [K02774; EC 2.7.1.200]
  PAGK_0462: ascorbate-specific PTS system enzyme IIC [K03475]
  PAGK_0147: phosphotransferase system [K02770; EC 2.7.1.202]
  PAGK_2136: PTS system, fructose/mannitol specific IIA [K02768; EC 2.7.1.202]
